Lactobacillus casei A2-362 (Tjmoutinho/Lactobacillus): Glyoxylate and dicarboxylate metabolism
Organism: Lacticaseibacillus casei
7 reactions and 12 genes.
The model file names no subsystems; reactions are grouped by the subsystem or pathway that their identifiers have in BiGG, VMH, KEGG or MetaCyc, so a group may be only a fragment of its pathway.

1. glycine synthase, EC 1.4.4.2, 1.8.1.4, 2.1.2.10
   NAD + Glycine + Tetrahydrofolate <=> NADH + CO2 + NH3 + 5-10-Methylenetetrahydrofolate  (cytosol)
   Genes: 1051653_._4_._peg_._2201

2. 4-hydroxy-2-oxoglutarate glyoxylate-lyase (pyruvate-forming), EC 4.1.3.16, 4.1.3.42
   4-Hydroxy-2-oxoglutarate <=> Pyruvate + Glyoxalate  (cytosol)
   Genes: ((1051653_._4_._peg_._1997 or 1051653_._4_._peg_._1998 or 1051653_._4_._peg_._2630 or 1051653_._4_._peg_._2980 or 1051653_._4_._peg_._790) and (1051653_._4_._peg_._2630 or 1051653_._4_._peg_._2980 or 1051653_._4_._peg_._790)) or (1051653_._4_._peg_._2630 or 1051653_._4_._peg_._2980 or 1051653_._4_._peg_._790)

3. Glycolate:NADP+ oxidoreductase, EC 1.1.1.26, 1.1.1.79
   NADP + Glycolate <=> NADPH + Glyoxalate + H+  (cytosol)
   Genes: 1051653_._4_._peg_._2820 and 1051653_._4_._peg_._2820

4. Glycolate:NAD+ oxidoreductase, EC 1.1.1.26, 1.1.1.29, 1.1.99.14
   NAD + Glycolate <=> NADH + Glyoxalate + H+  (cytosol)
   Genes: (1051653_._4_._peg_._2820 and 1051653_._4_._peg_._2820) or 1051653_._4_._peg_._2820

5. 2-Phosphoglycolate phosphohydrolase, EC 3.1.3.18
   H2O + 2-Phosphoglycolate => Phosphate + Glycolate  (cytosol)
   Genes: 1051653_._4_._peg_._160

6. hydroxypyruvate carboxy-lyase (glycolaldehyde-forming), EC 4.1.1.40
   H+ + Hydroxypyruvate <=> CO2 + Glycolaldehyde  (cytosol)
   Genes: 1051653_._4_._peg_._1799 or 1051653_._4_._peg_._1800 or 1051653_._4_._peg_._1801

7. glycolaldehyde:NAD+ oxidoreductase, EC 1.2.1.21
   H2O + NAD + Glycolaldehyde => NADH + 2 H+ + Glycolate  (cytosol)
   Genes: 1051653_._4_._peg_._1776

Genes: 1051653_._4_._peg_._2820, 1051653_._4_._peg_._1776, 1051653_._4_._peg_._2201, 1051653_._4_._peg_._1997, 1051653_._4_._peg_._1998, 1051653_._4_._peg_._2630, 1051653_._4_._peg_._2980, 1051653_._4_._peg_._790, 1051653_._4_._peg_._160, 1051653_._4_._peg_._1799, 1051653_._4_._peg_._1800, 1051653_._4_._peg_._1801